Fatty acid activation in an organism or community that the file does not name
Subsystem of SRR9219861.asm1 (Gibbons-Lab/2021_microbiome_course_data), a genome-scale metabolic model of an organism or community that the file does not name. It holds 7 reactions and 6 genes.
The model file names no subsystems; reactions are grouped by the subsystem or pathway that their identifiers have in BiGG, VMH, KEGG or MetaCyc, so a group may be only a fragment of its pathway.

reaction | equation | compartment | EC | gene rule | PMID
Fatty acid  CoA ligase  hexadecanoate | ATP + CoA + Hexadecanoate (n-C16:0) -> AMP + Palmitoyl-CoA (n-C16:0CoA) + Diphosphate | cytosol | 6.2.1.3 | k141_113_112 or k141_113_6 or k141_15_17 or k141_181_3 or k141_203_22 | -
Fatty acid  CoA ligase  hexadecenoate | ATP + CoA + Hexadecenoate (n-C16:1) -> AMP + Hexadecenoyl-CoA (n-C16:1CoA) + Diphosphate | cytosol | - | k141_113_112 or k141_113_6 or k141_15_17 or k141_181_3 or k141_203_22 | -
Fatty acid  CoA ligase  octadecanoate | ATP + CoA + Octadecanoate (n-C18:0) -> AMP + Diphosphate + Stearoyl-CoA (n-C18:0CoA) | cytosol | 6.2.1.3 | k141_113_112 or k141_15_17 or k141_181_3 or k141_203_22 | -
Fatty acid  CoA ligase  octadecenoate | ATP + CoA + Octadecenoate (n-C18:1) -> AMP + Octadecenoyl-CoA (n-C18:1CoA) + Diphosphate | cytosol | - | k141_113_112 or k141_113_6 or k141_15_17 or k141_181_3 or k141_203_22 or k141_261_9 | -
Fatty-acid--CoA ligase | ATP + CoA + Vaccenic acid -> AMP + Diphosphate + Vaccenyl coenzyme A | cytosol | - | k141_113_112 | -
Linoleic acid:CoA ligase (AMP-forming) | ATP + CoA + Linoleic acid (all cis C18:2) n-6 -> AMP + Linoleic coenzyme A + Diphosphate | cytosol | 6.2.1.3 | k141_113_112 or k141_15_17 or k141_181_3 or k141_203_22 | -
Fatty-acid--CoA ligase (octanoate) | ATP + CoA + Octanoate (n-C8:0) -> AMP + Octanoyl-CoA (n-C8:0CoA) + Diphosphate | cytosol | 6.2.1.3 | k141_113_112 or k141_15_17 or k141_181_3 or k141_203_22 | -